One subsystem of AGORA2 Helicobacter pylori J99, a genome-scale metabolic model of Helicobacter pylori J99, version 2.01: 14 reactions and 12 genes.
Reactions are grouped by the subsystem they have in other AGORA2 strains.

reaction | equation | compartment | EC | gene rule | PMID
aconitase (half-reaction A, Citrate hydro-lyase) | Citrate ⇌ cis-Aconitate + H2O | cytoplasm | 4.2.1.3 | YH61_RS01195 | -
aconitase (half-reaction B, Isocitrate hydro-lyase) | cis-Aconitate + H2O ⇌ Isocitrate | cytoplasm | 4.2.1.3 | YH61_RS01195 | -
Isocitrate Dehydrogenase (NADP) | Isocitrate + NADP+ → 2-Oxoglutarate + CO2 + NADPH | cytoplasm | 1.1.1.42 | 85963.7.28_7.peg | -
Oxaloacetate synthase, reversible | Citrate + CoA + H+ ⇌ Acetyl-CoA + H2O + Oxaloacetate | cytoplasm | 2.3.3.1, 2.3.3.3, 4.1.3.7 | 85963.7.27.peg | -
(S)-Malate:FAD oxidoreductase | FAD + L-malate ⇌ FADH2 + Oxaloacetate | cytoplasm | 1.1.5.4 | WP_046655906.1 or YH61_RS04480 | -
ITP oxaloacetate carboxy lyase adding ITP phosphoenolpyruvate forming, irreversible | ITP(3-) + Oxaloacetate → CO2 + IDP(3-) + Phosphoenolpyruvate | cytoplasm | - | YH61_RS00870 | -
succinate dehyrdogenase | FADH2 + Ubiquinone-8 ⇌ FAD + Ubiquinol-8 | cytoplasm | 1.3.99.1 | YH61_RS03975 and YH61_RS03970 | -
fumarate reductase | Fumarate + Menaquinol 8 → Menaquinone 8 + Succinate | cytoplasm | 1.3.99.1 | 85963.7.202_25.peg | -
Malate dehydrogenase (menaquinone 8 as acceptor) | L-malate + Menaquinone 8 → Menaquinol 8 + Oxaloacetate | cytoplasm | 1.1.5.4 | 85963.7.90_40.peg | -
succinate dehydrogenase | FAD + Succinate ⇌ FADH2 + Fumarate | cytoplasm | 1.3.5.2 | (unknown gene and YH61_RS03975 and YH61_RS03970) or WP_000705945.1 | -
fumarate reductase | 2-Demethylmenaquinol 8 + Fumarate → 2-Demethylmenaquinone 8 + Succinate | cytoplasm | 1.3.99.1 | 85963.7.202_25.peg | -
fumarate reductase | Fumarate + Ubiquinol-8 → Ubiquinone-8 + Succinate | cytoplasm | 1.3.99.1 | - | -
Fumarase | Fumarate + H2O ⇌ L-malate | cytoplasm | 4.2.1.2 | 85963.7.1348_36.peg | -
Malate dehydrogenase (ubiquinone 8 as acceptor) | L-malate + Ubiquinone-8 → Oxaloacetate + Ubiquinol-8 | cytoplasm | 1.1.5.4 | 85963.7.90_40.peg | -

Genes: YH61_RS01195, 85963.7.202_25.peg, 85963.7.1348_36.peg, 85963.7.28_7.peg, WP_046655906.1, YH61_RS04480, 85963.7.90_40.peg, YH61_RS00870, 85963.7.27.peg, YH61_RS03975, YH61_RS03970, WP_000705945.1

Subsystem: Citric acid cycle